Cardiolipin Biosynthesis CL(13:0/i-16:0/17:0/19:0) (SMP0198015)

Organism: Homo sapiens
Category: Metabolite Pathway / Metabolic

Summary
Cardiolipin (CL) is an important component of the inner mitochondrial membrane where it constitutes about 20% of the total lipid composition. It is essential for the optimal function of numerous enzymes that are involved in mitochondrial energy metabolism (Wikipedia). Cardiolipin biosynthesis occurs mainly in the mitochondria, but there also exists an alternative synthesis route for CDP-diacylglycerol that takes place in the endoplasmic reticulum. This second route may supplement this pathway. All membrane-localized enzymes are coloured dark green in the image. First, dihydroxyacetone phosphate (or glycerone phosphate) from glycolysis is used by the cytosolic enzyme glycerol-3-phosphate dehydrogenase [NAD(+)] to synthesize sn-glycerol 3-phosphate. Second, the mitochondrial outer membrane enzyme glycerol-3-phosphate acyltransferase esterifies an acyl-group to the sn-1 position of sn-glycerol 3-phosphate to form 1-acyl-sn-glycerol 3-phosphate (lysophosphatidic acid or LPA). Third, the enzyme 1-acyl-sn-glycerol-3-phosphate acyltransferase converts LPA into phosphatidic acid (PA or 1,2-diacyl-sn-glycerol 3-phosphate) by esterifying an acyl-group to the sn-2 position of the glycerol backbone. PA is then transferred to the inner mitochondrial membrane to continue cardiolipin synthesis. Fourth, magnesium-dependent phosphatidate cytidylyltransferase catalyzes the conversion of PA into CDP-diacylglycerol. Fifth, CDP-diacylglycerol--glycerol-3-phosphate 3-phosphatidyltransferase synthesizes phosphatidylglycerophosphate (PGP). Sixth, phosphatidylglycerophosphatase and protein-tyrosine phosphatase dephosphorylates PGP to form phosphatidylglycerol (PG). Last, cardiolipin synthase catalyzes the synthesis of cardiolipin by transferring a phosphatidyl group from a second CDP-diacylglycerol to PG. It requires a divalent metal cation cofactor.

References
PMID 16678169, PMID 21173190, PMID 22409430, PMID 18238778, PMID 16460752, PMID 24549054, PMID 7772607, PMID 14702039, PMID 17974005